Purine catabolism in an organism or community that the file does not name
Subsystem of Aliivibrio_sp_A31_bc75_testmultiplegenomes (TheMEMOLab/SalmonMicrobialGenomeAtlas_SMGA), a genome-scale metabolic model of an organism or community that the file does not name. It holds 10 reactions and 12 genes.

- Adenosine + Water + proton -> Inosine + Ammonium in the cytosol. Adenosine Deaminase (EC 3.5.4.4), encoded by Aliivibrio_sp._A31_bc75__testmultiplegenomes.RAST.CDS.1794.
- Inosine + hydrogenphosphate <-> Hypoxanthine + alpha-D-Ribose 1-phosphate in the cytosol. Purine-Nucleoside Phosphorylase (Inosine) (EC 2.4.2.1, 2.4.2.15), encoded by Aliivibrio_sp._A31_bc75__testmultiplegenomes.RAST.CDS.1381 or Aliivibrio_sp._A31_bc75__testmultiplegenomes.RAST.CDS.3734.
- Deoxyinosine + hydrogenphosphate <-> 2-Deoxy-D-ribose 1-phosphate + Hypoxanthine in the cytosol. Purine-Nucleoside Phosphorylase (Deoxyinosine) (EC 2.4.2.1, 2.4.2.4), encoded by Aliivibrio_sp._A31_bc75__testmultiplegenomes.RAST.CDS.3734 or Aliivibrio_sp._A31_bc75__testmultiplegenomes.RAST.CDS.1381.
- 2-deoxyadenosine + hydrogenphosphate <-> 2-Deoxy-D-ribose 1-phosphate + Adenine in the cytosol. Purine-Nucleoside Phosphorylase (Deoxyadenosine) (EC 2.4.2.1), encoded by Aliivibrio_sp._A31_bc75__testmultiplegenomes.RAST.CDS.3734 or Aliivibrio_sp._A31_bc75__testmultiplegenomes.RAST.CDS.1381.
- Deoxyguanosine + hydrogenphosphate <-> 2-Deoxy-D-ribose 1-phosphate + Guanine in the cytosol. Purine-Nucleoside Phosphorylase (Deoxyguanosine) (EC 2.4.2.1, 2.4.2.4), encoded by Aliivibrio_sp._A31_bc75__testmultiplegenomes.RAST.CDS.1381 or Aliivibrio_sp._A31_bc75__testmultiplegenomes.RAST.CDS.3734.
- Guanosine + hydrogenphosphate <-> Guanine + alpha-D-Ribose 1-phosphate in the cytosol. Purine-Nucleoside Phosphorylase (Guanosine) (EC 2.4.2.1, 2.4.2.15), encoded by Aliivibrio_sp._A31_bc75__testmultiplegenomes.RAST.CDS.3734 or Aliivibrio_sp._A31_bc75__testmultiplegenomes.RAST.CDS.1381.
- P1,P5-Bis(5-adenosyl) pentaphosphate + Water -> ADP + ATP + 2 proton in the cytosol. Ap5A hydrolase (EC 3.6.1.61), encoded by Aliivibrio_sp._A31_bc75__testmultiplegenomes.RAST.CDS.1612.
- Water + IMP -> Inosine + hydrogenphosphate in the cytosol. 5-Nucleotidase (IMP) (EC 3.1.3.5, 3.1.3.99), encoded by Aliivibrio_sp._A31_bc75__testmultiplegenomes.RAST.CDS.2410 or (Aliivibrio_sp._A31_bc75__testmultiplegenomes.RAST.CDS.265 or Aliivibrio_sp._A31_bc75__testmultiplegenomes.RAST.CDS.1093 or Aliivibrio_sp._A31_bc75__testmultiplegenomes.RAST.CDS.357 or Aliivibrio_sp._A31_bc75__testmultiplegenomes.RAST.CDS.3741) or (Aliivibrio_sp._A31_bc75__testmultiplegenomes.RAST.CDS.2410 or Aliivibrio_sp._A31_bc75__testmultiplegenomes.RAST.CDS.1829).
- 5-Phospho-alpha-D-ribose 1-diphosphate + Xanthine -> Diphosphate + Xanthosine 5-phosphate in the cytosol. xanthine phosphoribosyltransferase (EC 2.4.2.22, 2.4.2.8), encoded by Aliivibrio_sp._A31_bc75__testmultiplegenomes.RAST.CDS.1133.
- GTP + Water -> GMP + proton + Diphosphate in the cytosol. Guanosine 5-Triphosphate Pyrophosphohydrolase, encoded by Aliivibrio_sp._A31_bc75__testmultiplegenomes.RAST.CDS.2403.

Genes: Aliivibrio_sp._A31_bc75__testmultiplegenomes.RAST.CDS.1794, Aliivibrio_sp._A31_bc75__testmultiplegenomes.RAST.CDS.1612, Aliivibrio_sp._A31_bc75__testmultiplegenomes.RAST.CDS.2410, Aliivibrio_sp._A31_bc75__testmultiplegenomes.RAST.CDS.265, Aliivibrio_sp._A31_bc75__testmultiplegenomes.RAST.CDS.1093, Aliivibrio_sp._A31_bc75__testmultiplegenomes.RAST.CDS.357, Aliivibrio_sp._A31_bc75__testmultiplegenomes.RAST.CDS.3741, Aliivibrio_sp._A31_bc75__testmultiplegenomes.RAST.CDS.1829, Aliivibrio_sp._A31_bc75__testmultiplegenomes.RAST.CDS.3734, Aliivibrio_sp._A31_bc75__testmultiplegenomes.RAST.CDS.1381, Aliivibrio_sp._A31_bc75__testmultiplegenomes.RAST.CDS.1133, Aliivibrio_sp._A31_bc75__testmultiplegenomes.RAST.CDS.2403